KBase model GCF_000376545.2: Pentose and glucuronate interconversions
Organism: Tritonibacter mobilis F1926
7 reactions and 11 genes.
The model file names no subsystems; reactions are grouped by the subsystem or pathway that their identifiers have in BiGG, VMH, KEGG or MetaCyc, so a group may be only a fragment of its pathway.

1. Xylitol:NAD+ 2-oxidoreductase (D-xylulose-forming) (rxn01385_c0), EC 1.1.1.9
   NAD + Xylitol <-> NADH + H+ + D-Lyxulose  (cytosol)
   Genes: K529_RS18680

2. ATP:D-xylulose 5-phosphotransferase (rxn01199_c0), EC 2.7.1.17
   ATP + D-Lyxulose <-> ADP + H+ + D-Xylulose5-phosphate  (cytosol)
   Genes: xylB [K529_RS00160] and K529_RS21785

3. D-xylose aldose-ketose-isomerase (rxn01044_c0), EC 5.3.1.5
   Xylose <-> D-Lyxulose  (cytosol)
   Genes: xylA [K529_RS00165]

4. UTP:alpha-D-glucose-1-phosphate uridylyltransferase (rxn00213_c0), EC 2.7.7.9
   UTP + Glucose-1-phosphate <-> PPi + UDP-glucose  (cytosol)
   Genes: galU [K529_RS00075]

5. 2,5-dioxopentanoate:NADP+ 5-oxidoreductase (rxn00196_c0), EC 1.2.1.26, 1.2.1.3
   H2O + NADP + 2,5-Dioxopentanoate -> NADPH + 2-Oxoglutarate + 2 H+  (cytosol)
   Genes: K529_RS14360 and K529_RS15850 and K529_RS16095 and K529_RS19950

6. Ribitol:NAD+ 2-oxidoreductase (rxn01383_c0), EC 1.1.1.56
   NAD + Ribitol <-> NADH + H+ + D-Ribulose  (cytosol)
   Genes: K529_RS18705

7. ATP:D-ribulose 5-phosphotransferase (rxn01114_c0), EC 2.7.1.16, 2.7.1.47
   ATP + D-Ribulose <-> ADP + H+ + D-Ribulose5-phosphate  (cytosol)
   Genes: K529_RS15695

Genes: K529_RS18680, xylB, K529_RS21785, K529_RS15695, xylA, galU, K529_RS14360, K529_RS15850, K529_RS16095, K529_RS19950, K529_RS18705